One subsystem of AGORA2 Enterococcus faecalis Fly1, a genome-scale metabolic model of Enterococcus faecalis Fly1, version 2.01: 5 reactions and 9 genes.

- CMP-N-acetyl-beta-neuraminate(2-) + alpha-N-acetylneuraminosyl-(2->3)-beta-D-galactosyl-(1->4)-beta-D-glucosylceramide(1-) <=> CMP + GD3 + H+ in the cytosol. CMP-N-acetylneuraminate:alpha-N-acetylneuraminyl-2,3-beta-D-galactoside alpha-2,8-N-acetylneuraminyltransferase, encoded by EFKG_RS08390.
- alpha-N-Acetylneuraminyl-2,3-beta-D-galactosyl-R + CMP-N-acetyl-beta-neuraminate(2-) <=> alpha-N-Acetylneuraminyl-2,8-alpha-N-acetylneuraminyl-2,3-beta-D- galactosyl-R + CMP + H+ in the cytosol. CMP-N-acetylneuraminate:alpha-N-acetylneuraminyl-2,3-beta-D-galactoside alpha-2,8-N-acetylneuraminyltransferase, encoded by EFKG_RS08390.
- N-acetylneuraminate + GT1b <=> GQ1 + H2O in the cytosol. Acylneuraminyl hydrolase, encoded by EFKG_RS08585 or EFKG_RS16445 or WP_033623823.1 or EFKG_RS14655 or EFKG_RS16420.
- N-acetylneuraminate + D-galactosyl-N-acylsphingosine + H+ <=> N-Acetylneuraminyl-Galactosylceramide + H2O in the cytosol. Acylneuraminyl hydrolase, encoded by EFKG_RS16420 or EFKG_RS14655 or WP_033623823.1 or EFKG_RS16445 or EFKG_RS08585.
- ganglioside GM1 + H2O <=> N-Acetyl-D-galactosaminyl-1,4-beta-N-acetylneuraminyl-2,3-alpha-D- galactosyl-1,4-beta-D-glucosylceramide + D-Galactose in the cytosol. D-Galactosyl-N-acetyl-D-galactosaminyl-(N-acetylneuraminyl)-D- galactosyl-D-glucosylceramide galactohydrolase, encoded by WP_002377210.1 or WP_033623795.1 or EFKG_RS13710.

Genes: EFKG_RS08390, EFKG_RS08585, EFKG_RS16445, WP_033623823.1, EFKG_RS14655, EFKG_RS16420, WP_002377210.1, WP_033623795.1, EFKG_RS13710

Subsystem: N-glycan degradation